One subsystem of Latilactobacillus_fuchuensis_ELA214068__testmultiplegenomes.RAST.fbamodel (TheMEMOLab/SalmonMicrobialGenomeAtlas_SMGA), a genome-scale metabolic model of Latilactobacillus fuchuensis: 3 reactions and 2 genes.
The model file names no subsystems; reactions are grouped by the subsystem or pathway that their identifiers have in BiGG, VMH, KEGG or MetaCyc, so a group may be only a fragment of its pathway.

1. UDP-N-acetylmuramate:L-alanine ligase (ADP-forming), EC 6.3.2.8
   ATP + L-Alanine + UDP-MurNAc -> ADP + Phosphate + H+ + UDP-N-acetylmuramoyl-L-alanine  (cytosol_0)
   Genes: Latilactobacillus_fuchuensis_ELA214068__testmultiplegenomes.RAST.CDS.1276

2. UDP-N-acetylmuramoyl-L-alanine:D-glutamate ligase(ADP-forming), EC 6.3.2.9
   ATP + D-Glutamate + UDP-N-acetylmuramoyl-L-alanine -> ADP + Phosphate + H+ + UDP-N-acetylmuramoyl-L-alanyl-D-glutamate  (cytosol_0)
   Genes: Latilactobacillus_fuchuensis_ELA214068__testmultiplegenomes.RAST.CDS.999

3. glutamate racemase, EC 5.1.1.3
   L-Glutamate -> D-Glutamate  (cytosol_0)
   Genes: unknown gene

Genes: Latilactobacillus_fuchuensis_ELA214068__testmultiplegenomes.RAST.CDS.1276, Latilactobacillus_fuchuensis_ELA214068__testmultiplegenomes.RAST.CDS.999

Subsystem: D-Glutamine and D-glutamate metabolism